1579.0 (lanl/friendlyNets): Glycolysis / Gluconeogenesis
Organism: Lactobacillus acidophilus
13 reactions and 20 genes.
The model file names no subsystems; reactions are grouped by the subsystem or pathway that their identifiers have in BiGG, VMH, KEGG or MetaCyc, so a group may be only a fragment of its pathway.

reaction | equation | compartment | EC | gene rule | PMID
rxn00247_c0: ATP:oxaloacetate carboxy-lyase (transphosphorylating;phosphoenolpyruvate-forming) | Oxaloacetate + ATP -> CO2 + Phosphoenolpyruvate + ADP | cytosol | 4.1.1.49 | WP_021721419.1 | -
rxn00459_c0: 2-phospho-D-glycerate hydro-lyase (phosphoenolpyruvate-forming) | 2-Phospho-D-glycerate <-> H2O + Phosphoenolpyruvate | cytosol | 4.2.1.11 | WP_021874202.1 | -
rxn03482_c0: Salicin 6-phosphate glucohydrolase | H2O + Salicin-6P -> beta-D-Glucose 6-phosphate + Saligenin | cytosol | 3.2.1.86 | SO785_RS01085 [WP_003548401.1] or SO785_RS04250 [WP_003546946.1] or SO785_RS07630 [WP_011254081.1] or SO785_RS05030 [WP_003546652.1] or SO785_RS02070 [WP_003548002.1] or SO785_RS00420 [WP_003549927.1] | -
rxn02380_c0: beta-D-Glucose 6-phosphate ketol-isomerase | beta-D-Glucose 6-phosphate <-> D-fructose-6-phosphate | cytosol | 5.3.1.9 | SO785_RS04910 [WP_003546706.1] | -
rxn00781_c0: D-Glyceraldehyde-3-phosphate:NAD+ oxidoreductase(phosphorylating) | NAD + Glyceraldehyde3-phosphate + Phosphate <-> NADH + 1,3-Bisphospho-D-glycerate + H+ | cytosol | 1.2.1.12, 1.2.1.59 | WP_229266045.1 | -
rxn01100_c0: ATP:3-phospho-D-glycerate 1-phosphotransferase | ATP + 3-Phosphoglycerate <-> ADP + 1,3-Bisphospho-D-glycerate | cytosol | 2.7.2.3 | SO785_RS05145 [WP_003546602.1] | -
rxn00499_c0: (S)-Lactate:NAD+ oxidoreductase | NAD + L-Lactate <-> NADH + Pyruvate + H+ | cytosol | 1.1.1.27 | SO785_RS07400 [WP_003549000.1] or SO785_RS01355 [WP_003548290.1] or SO785_RS04130 [WP_003547001.1] | -
rxn00148_c0: ATP:pyruvate 2-O-phosphotransferase | ATP + Pyruvate -> ADP + Phosphoenolpyruvate + H+ | cytosol | 2.7.1.40 | WP_003547072.1 | -
rxn00747_c0: D-glyceraldehyde-3-phosphate aldose-ketose-isomerase | Glyceraldehyde3-phosphate <-> Glycerone-phosphate | cytosol | 5.3.1.1 | tpiA [WP_003546605.1] | -
rxn03481_c0: Arbutin 6-phosphate glucohydrolase | H2O + Arbutin-6P -> Quinol + beta-D-Glucose 6-phosphate | cytosol | 3.2.1.86 | SO785_RS01085 [WP_003548401.1] or SO785_RS04250 [WP_003546946.1] or SO785_RS07630 [WP_011254081.1] or SO785_RS05030 [WP_003546652.1] or SO785_RS02070 [WP_003548002.1] or SO785_RS00420 [WP_003549927.1] | -
rxn01106_c0: 2-Phospho-D-glycerate 2,3-phosphomutase | 2-Phospho-D-glycerate <-> 3-Phosphoglycerate | cytosol | 5.4.2.1, 5.4.2.11, 5.4.2.12 | SO785_RS07835 [WP_003548802.1] or SO785_RS07080 [WP_021721658.1] | -
rxn00543_c0: Ethanol:NAD+ oxidoreductase | Ethanol + NAD <-> NADH + H+ + Acetaldehyde | cytosol | 1.1.1.1, 1.1.1.71 | adhE [WP_003546132.1] | -
rxn01171_c0: D-glucose 1-epimerase | D-Glucose <-> beta-D-Glucose | cytosol | 5.1.3.3 | WP_021874252.1 | -

Genes: WP_021721419.1, WP_003547072.1, SO785_RS01085, SO785_RS04250, SO785_RS07630, SO785_RS05030, SO785_RS02070, SO785_RS00420, WP_229266045.1, SO785_RS04910, SO785_RS07400, SO785_RS01355, SO785_RS04130, tpiA, SO785_RS05145, SO785_RS07835, SO785_RS07080, adhE, WP_021874202.1, WP_021874252.1